One subsystem of 35703.153 (emmamglass/ProbioticsAndWomensHealth), a genome-scale metabolic model of Citrobacter amalonaticus: 30 reactions and 75 genes.
The model file names no subsystems; reactions are grouped by the subsystem or pathway that their identifiers have in BiGG, VMH, KEGG or MetaCyc, so a group may be only a fragment of its pathway.
Gene identifiers with a prefix, such as caf:AL524_11680, appear to be sequence matches in KEGG and can belong to other species.

1. Mannose-1-Phosphate Guanylyltransferase, EC 2.7.7.13
   D-Mannose1-phosphate + GTP → GDP-mannose + PPi  (cytosol)
   Genes: caf:AL524_11680 or salb:XNR_5456

2. GDP-D-mannose 4,6-dehydratase, EC 4.2.1.47
   GDP-mannose → GDP-4-dehydro-D-rhamnose + H2O  (cytosol)
   Genes: caf:AL524_11660

3. GDP-L-fucose synthase, EC 1.1.1.271
   NADPH + H+ + GDP-4-dehydro-D-rhamnose ⇌ GDP-L-fucose + NADP  (cytosol)
   Genes: caf:AL524_11665

4. Protein-N(pai)-phosphohistidine:sugar N(pai)-phosphotransferase, EC 2.7.1.69
   L-Sorbose + Protein N-pros-phosphohistidine ⇌ L-Sorbose 1P + Protein histidine  (cytosol)
   Genes: caf:AL524_04925 or caf:AL524_04910 or caf:AL524_04920 or caf:AL524_04915 or tto:Thethe_01741

5. rxn02313, EC 1.1.1.-
   L-Sorbose 1P + NADPH + H+ ⇌ NADP + D-mannitol-1-phosphate  (cytosol)
   Genes: caf:AL524_04905 or caf:AL524_22645

6. Protein-N(pai)-phosphohistidine:sugar N(pai)-phosphotransferase, EC 2.7.1.69
   Sorbitol + Protein N-pros-phosphohistidine ⇌ D-mannitol-1-phosphate + Protein histidine  (cytosol)
   Genes: cama:F384_11960 or caf:AL524_10945 or caf:AL524_08360 or caf:AL524_08370 or caf:AL524_08365 or caf:AL524_10940

7. D-Mannitol-1-Phosphate:Nad+ 5-Oxidoreductase, EC 1.1.1.140
   NAD + D-mannitol-1-phosphate ⇌ NADH + H+ + 6-O-phosphonato-beta-D-fructofuranose  (cytosol)
   Genes: caf:AL524_02225

8. ATP:D-fructose 6-phosphotransferase, EC 2.7.1.1, 2.7.1.4
   ATP + D-Fructose ⇌ ADP + 6-O-phosphonato-beta-D-fructofuranose + H+  (cytosol)
   Genes: caf:AL524_21010 or ymo:HRD69_08530 or serf:L085_07205

9. D-mannose-6-phosphate aldose-ketose-isomerase, EC 5.3.1.8
   D-mannose-6-phosphate ⇌ 6-O-phosphonato-beta-D-fructofuranose  (cytosol)
   Genes: obt:OPIT5_14900 or caf:AL524_15685

10. D-sorbitol-6-phosphate:NAD 2-oxidoreductase, EC 1.1.1.140
   NAD + D-mannitol-1-phosphate ⇌ NADH + H+ + D-fructose-6-phosphate  (cytosol)
   Genes: caf:AL524_04930 or caf:AL524_08355

11. Protein-N(pai)-phosphohistidine:sugar N(pai)-phosphotransferase, EC 2.7.1.69
   D-Fructose + Protein N-pros-phosphohistidine ⇌ D-fructose-1-phosphate + Protein histidine  (cytosol)
   Genes: pds:CAY62_18155 or lwe:lwe0386 or eav:EH197_11500 or caf:AL524_11250 or acit:HPK19_08760 or ssa:SSA_0222 or bon:A361_18230 or pft:JBW_04010 or tit:Thit_2024

12. D-Fructose 1-phosphate D-glyceraldehyde-3-phosphate-lyase, EC 4.1.2.13
   D-fructose-1-phosphate ⇌ D-Glyceraldehyde + Glycerone-phosphate  (cytosol)
   Genes: caf:AL524_11530 or dov:DSCO28_33870 or caf:AL524_03975 or caf:AL524_20940 or caf:AL524_22615

13. L-Fuculose-1-Phosphate Lactaldehyde-Lyase, EC 4.1.2.17
   L-Fuculose1-phosphate ⇌ Glycerone-phosphate + L-Lactaldehyde  (cytosol)
   Genes: anx:ACH33_13605 or rpne:NCTC8284_00979 or caf:AL524_07800

14. L-Rhamnulose-1-phosphate lactaldehyde-lyase, EC 4.1.2.19
   L-Rhamnulose 1-phosphate ⇌ Glycerone-phosphate + L-Lactaldehyde  (cytosol)
   Genes: caf:AL524_04055

15. rxn01619, EC 4.1.2.-, 4.1.2.53
   2-Dehydro-3-deoxy-L-rhamnonate ⇌ L-Lactaldehyde + Pyruvate  (cytosol)
   Genes: caf:AL524_10870

16. Fructose-1-Phosphate Kinase, EC 2.7.1.56
   ATP + D-fructose-1-phosphate ⇌ ADP + H+ + D-fructose-1,6-bisphosphate  (cytosol)
   Genes: caf:AL524_11245

17. Protein-N(pai)-phosphohistidine:sugar N(pai)-phosphotransferase, EC 2.7.1.69
   beta-D-Mannose + Protein N-pros-phosphohistidine ⇌ D-mannose-6-phosphate + Protein histidine  (cytosol)
   Genes: caf:AL524_22320 or caf:AL524_22310 or caf:AL524_13495 or cama:F384_00145 or caf:AL524_24970 or lzh:D1B17_12095 or caf:AL524_13500 or tep:TepRe1_1697 or tto:Thethe_01740 or tto:Thethe_01739 or lpq:AF91_15385

18. D-Mannose 6-phosphate 1,6-phosphomutase, EC 5.4.2.8
   D-Mannose1-phosphate ⇌ D-mannose-6-phosphate  (cytosol)
   Genes: caf:AL524_11685 or salb:XNR_5456

19. Protein-N(pai)-phosphohistidine:sugar N(pai)-phosphotransferase, EC 2.7.1.69
   D-Mannitol + Protein N-pros-phosphohistidine ⇌ 1-O-phosphonato-D-mannitol + Protein histidine  (cytosol)
   Genes: hau:Haur_1527 or dat:HRM2_08670 or caf:AL524_22655 or caf:AL524_02220 or caf:AL524_22650

20. D-Allose-6-Phosphate Aldose-Ketose-Isomerase, EC 5.3.1.-
   D-Allose 6-phosphate ⇌ Allulose 6-phosphate  (cytosol)
   Genes: pcay:FRD00_24375 or hor:Hore_17930 or sde:Sde_0612

21. beta-D-Fructan fructohydrolase, EC 3.2.1.80
   Levan + H2O ⇌ D-Fructose  (cytosol)
   Genes: marf:CJ739_2575

22. alpha-D-Glucose aldose-ketose-isomerase, EC 5.3.1.5
   ALPHA-D-GLUCOSE ⇌ D-Fructose  (cytosol)
   Genes: caf:AL524_02100

23. D-Glucitol:NAD+ 2-oxidoreductase, EC 1.1.1.124, 1.1.1.138, 1.1.1.14
   NAD + Sorbitol ⇌ NADH + H+ + D-Fructose  (cytosol)
   Genes: pow:IJ21_48310

24. D-Mannitol:NAD+ 2-oxidoreductase, EC 1.1.1.11, 1.1.1.124, 1.1.1.138
   NAD + D-Mannitol ⇌ NADH + H+ + D-Fructose  (cytosol)
   Genes: psts:E05_23030

25. alpha-D-mannosyl-3-phosphoglycerate phosphohydrolase, EC 3.1.3.70
   2-(alpha-D-Mannosyl)-3-phosphoglycerate + H2O → alpha-Mannosylglycerate + Phosphate  (cytosol)
   Genes: caf:AL524_12780

26. L-Rhamnose ketol-isomerase, EC 5.3.1.14
   alpha-L-Rhamnose ⇌ L-Rhamnulose  (cytosol)
   Genes: caf:AL524_04060

27. ATP:L-rhamnulose 1-phosphotransferase, EC 2.7.1.5
   ATP + L-Rhamnulose ⇌ ADP + H+ + L-Rhamnulose 1-phosphate  (cytosol)
   Genes: caf:AL524_04065

28. L-Fucose Aldose-Ketose-Isomerase, EC 5.3.1.25, 5.3.1.3
   L-Fucose ⇌ L-Fuculose  (cytosol)
   Genes: caf:AL524_07775

29. ATP:L-fuculose 1-phosphotransferase, EC 2.7.1.51
   L-Fuculose + ATP ⇌ L-Fuculose1-phosphate + ADP + H+  (cytosol)
   Genes: caf:AL524_07770

30. L-Rhamnonate hydro-lyase, EC 4.2.1.90
   L-Rhamnonate → H2O + 2-Dehydro-3-deoxy-L-rhamnonate  (cytosol)
   Genes: caf:AL524_10860

Subsystem: Fructose and mannose metabolism